Cell Envelope Biosynthesis in Achromobacter xylosoxidans
Subsystem of Achromobacter xylosoxidans GCA_025818255.1 (cristalzucsd/Achromobacter_xylosoxidans), a genome-scale metabolic model of Achromobacter xylosoxidans. It holds 112 reactions and 62 genes.
The model file names no subsystems; reactions are grouped by the subsystem or pathway that their identifiers have in BiGG, VMH, KEGG or MetaCyc, so a group may be only a fragment of its pathway.

1. Phosphoglucosamine mutase, EC 5.4.2.10
   D-Glucosamine 1-phosphate <=> D-Glucosamine 6-phosphate  (cytoplasm)
   Genes: G_MCV6903031__46__1 [MCV6903031.1]

2. UTP-glucose-1-phosphate uridylyltransferase (irreversible), EC 2.7.7.9, 2.7.7.64
   H+ + UTP + D-Glucose 1-phosphate => Diphosphate + UDPglucose  (cytoplasm)
   Genes: G_MCV6901362__46__1 [MCV6901362.1]

3. Undecaprenyl-phosphate glucose phosphotransferase
   UDPglucose + Undecaprenyl phosphate <=> Undecaprenol-diphosphate-glucose + UMP  (cytoplasm)
   Genes: G_MCV6901289__46__1 [MCV6901289.1]

4. UDPglucose 6-dehydrogenase, EC 1.1.1.22
   2 NAD+ + UDPglucose + H2O => 3 H+ + 2 NADH + UDP-D-glucuronate  (cytoplasm)
   Genes: G_MCV6901945__46__1 [MCV6901945.1] or G_MCV6902236__46__1 [MCV6902236.1]

5. Glucosamine-1-phosphate N-acetyltransferase, EC 2.3.1.4, 2.3.1.157
   D-Glucosamine 1-phosphate + Acetyl-CoA => H+ + N-Acetyl-D-glucosamine 1-phosphate + CoA  (cytoplasm)
   Genes: G_MCV6901947__46__1 [MCV6901947.1]

6. UDP-N-acetylglucosamine diphosphorylase, EC 2.7.7.23
   H+ + N-Acetyl-D-glucosamine 1-phosphate + UTP => Diphosphate + UDP-N-acetyl-D-glucosamine  (cytoplasm)
   Genes: G_MCV6901947__46__1 [MCV6901947.1]

7. UDP-N-acetylglucosamine 1-carboxyvinyltransferase, EC 2.5.1.7
   Phosphoenolpyruvate + UDP-N-acetyl-D-glucosamine => Phosphate + UDP-N-acetyl-3-O-(1-carboxyvinyl)-D-glucosamine  (cytoplasm)
   Genes: G_MCV6902243__46__1 [MCV6902243.1] or G_MCV6902100__46__1 [MCV6902100.1]

8. UDP-N-acetylenolpyruvoylglucosamine reductase, EC 1.3.1.98
   H+ + UDP-N-acetyl-3-O-(1-carboxyvinyl)-D-glucosamine + NADPH => UDP-N-acetylmuramate + NADP+  (cytoplasm)
   Genes: G_MCV6905515__46__1 [MCV6905515.1]

9. UDP-N-acetylmuramoyl-L-alanine synthetase, EC 6.3.2.8
   UDP-N-acetylmuramate + ATP + L-Alanine => H+ + ADP + Phosphate + UDP-N-acetylmuramoyl-L-alanine  (cytoplasm)
   Genes: G_MCV6903249__46__1 [MCV6903249.1]

10. UDP-N-acetylmuramoyl-L-alanyl-D-glutamate synthetase, EC 6.3.2.9
   ATP + UDP-N-acetylmuramoyl-L-alanine + D-Glutamate => H+ + ADP + Phosphate + UDP-N-acetylmuramoyl-L-alanyl-D-glutamate  (cytoplasm)
   Genes: G_MCV6902970__46__1 [MCV6902970.1]

11. UDP-N-acetylmuramoyl-L-alanyl-D-glutamyl-meso-2,6-diaminopimelate synthetase, EC 6.3.2.13
   ATP + Meso-2,6-Diaminoheptanedioate + UDP-N-acetylmuramoyl-L-alanyl-D-glutamate => H+ + ADP + Phosphate + UDP-N-acetylmuramoyl-L-alanyl-D-gamma-glutamyl-meso-2,6-diaminopimelate  (cytoplasm)
   Genes: G_MCV6902157__46__1 [MCV6902157.1]

12. UDP-N-acetylmuramoyl-L-alanyl-D-glutamyl-meso-2,6-diaminopimeloyl-D-alanyl-D-alanine synthetase, EC 6.3.2.10
   ATP + UDP-N-acetylmuramoyl-L-alanyl-D-gamma-glutamyl-meso-2,6-diaminopimelate + D-Alanyl-D-alanine => H+ + ADP + Phosphate + UDP-N-acetylmuramoyl-L-alanyl-D-glutamyl-meso-2,6-diaminopimeloyl-D-alanyl-D-alanine  (cytoplasm)
   Genes: G_MCV6902157__46__1 [MCV6902157.1]

13. Phospho-N-acetylmuramoyl-pentapeptide-transferase (meso-2,6-diaminopimelate), EC 2.7.8.13
   UDP-N-acetylmuramoyl-L-alanyl-D-glutamyl-meso-2,6-diaminopimeloyl-D-alanyl-D-alanine + Undecaprenyl phosphate => UMP + Undecaprenyl-diphospho-N-acetylmuramoyl-L-alanyl-D-glutamyl-meso-2,6-diaminopimeloyl-D-alanyl-D-alanine  (cytoplasm)
   Genes: G_MCV6902158__46__1 [MCV6902158.1]

14. UDP-N-acetylglucosamine-N-acetylmuramyl-(pentapeptide)pyrophosphoryl-undecaprenol N-acetylglucosamine transferase, EC 2.4.1.227
   Undecaprenyl-diphospho-N-acetylmuramoyl-L-alanyl-D-glutamyl-meso-2,6-diaminopimeloyl-D-alanyl-D-alanine + UDP-N-acetyl-D-glucosamine => H+ + Undecaprenyl-diphospho-N-acetylmuramoyl-(N-acetylglucosamine)-L-ala-D-glu-meso-2,6-diaminopimeloyl-D-ala-D-ala + UDP  (cytoplasm)
   Genes: G_MCV6902968__46__1 [MCV6902968.1]

15. UDP-N-acetylglucosamine:undecaprenylphosphate N-acetylglucosamine -1-phosphate transferase
   UDP-N-acetyl-D-glucosamine + Undecaprenyl phosphate => UMP + Undecaprenyl diphospho N-acetyl-glucosamine  (cytoplasm)
   Genes: G_MCV6901811__46__1 [MCV6901811.1]

16. UDP-N-acetylglucosamine 2-epimerase, EC 5.1.3.14
   UDP-N-acetyl-D-glucosamine <=> UDP-N-acetyl-D-mannosamine  (cytoplasm)
   Genes: G_MCV6904563__46__1 [MCV6904563.1]

17. UDP-N-acetyl-D-mannosamine oxidoreductase, EC 1.1.1.336
   2 NAD+ + UDP-N-acetyl-D-mannosamine + H2O => 3 H+ + UDP-N-acetyl-D-mannosaminouronate + 2 NADH  (cytoplasm)
   Genes: G_MCV6901812__46__1 [MCV6901812.1]

18. Mannose-1-phosphate guanylyltransferase (GDP), EC 2.7.7.22
   H+ + D-Mannose 1-phosphate + GDP => Phosphate + GDP-D-mannose  (cytoplasm)
   Genes: G_MCV6901291__46__1 [MCV6901291.1]

19. GDP-D-mannose dehydratase, EC 4.2.1.47
   GDP-D-mannose => H2O + GDP-4-dehydro-6-deoxy-D-mannose  (cytoplasm)
   Genes: G_MCV6901293__46__1 [MCV6901293.1]

20. GDP-4-dehydro-6-deoxy-D-mannose epimerase, EC 5
   GDP-4-dehydro-6-deoxy-D-mannose => GDP-4-oxo-L-fucose  (cytoplasm)
   Genes: G_MCV6901294__46__1 [MCV6901294.1]

21. GDP-4-oxo-L-fucose reductase, EC 1.1.1.271
   H+ + GDP-4-oxo-L-fucose + NADPH => NADP+ + GDP-L-fucose  (cytoplasm)
   Genes: G_MCV6901294__46__1 [MCV6901294.1]

22. GDP-mannose mannosyl hydrolase
   GDP-D-mannose + H2O => H+ + GDP + D-Mannose  (cytoplasm)
   Genes: G_MCV6901290__46__1 [MCV6901290.1]

23. Myo-inositol 1-phosphatase, EC 3.1.3.25
   1D-myo-Inositol 1-phosphate + H2O => Phosphate + Myo-Inositol  (cytoplasm)
   Genes: G_MCV6901578__46__1 [MCV6901578.1]

24. Fatty-acid-CoA ligase (hexadecanoate transport via vectoral Co-A coupling)
   Hexadecanoate (n-C16:0) [periplasm] + H+ [periplasm] + ATP [cytoplasm] + CoA [cytoplasm] => H+ [cytoplasm] + Diphosphate [cytoplasm] + Palmitoyl-CoA (n-C16:0CoA) [cytoplasm] + AMP [cytoplasm]
   Genes: G_MCV6901579__46__1 [MCV6901579.1] or G_MCV6904962__46__1 [MCV6904962.1] or G_MCV6904337__46__1 [MCV6904337.1] or G_MCV6905966__46__1 [MCV6905966.1] or G_MCV6905980__46__1 [MCV6905980.1] or G_MCV6905347__46__1 [MCV6905347.1] or G_MCV6901462__46__1 [MCV6901462.1] or G_MCV6901690__46__1 [MCV6901690.1] or G_MCV6904138__46__1 [MCV6904138.1] or G_MCV6904908__46__1 [MCV6904908.1] or G_MCV6905879__46__1 [MCV6905879.1] or G_MCV6905879__46__1 [MCV6905879.1] or G_MCV6902238__46__1 [MCV6902238.1] or G_MCV6906165__46__1 [MCV6906165.1] or G_MCV6902039__46__1 [MCV6902039.1]

25. Fatty-acid-CoA thioesterase (hexadecanoate), EC 3.1.2.22, 3.1.2.2
   Palmitoyl-CoA (n-C16:0CoA) + H2O => H+ + Hexadecanoate (n-C16:0) + CoA  (cytoplasm)
   Genes: G_MCV6904512__46__1 [MCV6904512.1]

26. Acyl-[acyl-carrier-protein] synthetase  (n-C16:0), EC 6.2.1.20
   ATP + Hexadecanoate (n-C16:0) + Acyl carrier protein => Diphosphate + AMP + Palmitoyl-ACP (n-C16:0ACP)  (cytoplasm)
   Genes: G_MCV6902224__46__1 [MCV6902224.1]

27. 3-oxoacyl-[acyl-carrier-protein] synthase (n-C18:0), EC 2.3.1.41
   H+ + Malonyl-[acyl-carrier protein] + Palmitoyl-ACP (n-C16:0ACP) => 3-Oxooctadecanoyl-[acyl-carrier protein] + CO2 + Acyl carrier protein  (cytoplasm)
   Genes: G_MCV6902765__46__1 [MCV6902765.1] or G_MCV6901213__46__1 [MCV6901213.1] or G_MCV6905848__46__1 [MCV6905848.1]

28. 3-oxoacyl-[acyl-carrier-protein] reductase (n-C18:0), EC 1.1.1.100
   H+ + NADPH + 3-Oxooctadecanoyl-[acyl-carrier protein] <=> (R)-3-Hydroxyoctadecanoyl-[acyl-carrier protein] + NADP+  (cytoplasm)
   Genes: G_MCV6902223__46__1 [MCV6902223.1] or G_MCV6902766__46__1 [MCV6902766.1]

29. 3-hydroxyacyl-[acyl-carrier-protein] dehydratase (n-C18:0), EC 4.2.1.61, 4.2.1.-, 2.3.1.-
   (R)-3-Hydroxyoctadecanoyl-[acyl-carrier protein] => Trans-octadec-2-enoyl-[acyl-carrier protein] + H2O  (cytoplasm)
   Genes: G_MCV6901774__46__1 [MCV6901774.1]

30. Enoyl-[acyl-carrier-protein] reductase (NADH) (n-C18:0), EC 1.3.1.9
   H+ + Trans-octadec-2-enoyl-[acyl-carrier protein] + NADH => NAD+ + Octadecanoyl-ACP (n-C18:0ACP)  (cytoplasm)
   Genes: G_MCV6905323__46__1 [MCV6905323.1] or G_MCV6901474__46__1 [MCV6901474.1] or G_MCV6903354__46__1 [MCV6903354.1]

31. Enoyl-[acyl-carrier-protein] reductase (NADPH) (n-C18:0), EC 1.3.1.10
   H+ + Trans-octadec-2-enoyl-[acyl-carrier protein] + NADPH => NADP+ + Octadecanoyl-ACP (n-C18:0ACP)  (cytoplasm)
   Genes: G_MCV6905488__46__1 [MCV6905488.1] or G_MCV6903355__46__1 [MCV6903355.1]

32. Acyl-[acyl-carrier-protein] synthetase (n-C14:0), EC 6.2.1.20
   ATP + Tetradecanoate (n-C14:0) + Acyl carrier protein => Diphosphate + AMP + Myristoyl-ACP (n-C14:0ACP)  (cytoplasm)
   Genes: G_MCV6902224__46__1 [MCV6902224.1]

33. 3-oxoacyl-[acyl-carrier-protein] synthase (n-C16:0), EC 2.3.1.86
   H+ + Malonyl-[acyl-carrier protein] + Myristoyl-ACP (n-C14:0ACP) => 3-Oxohexadecanoyl-[acyl-carrier protein] + CO2 + Acyl carrier protein  (cytoplasm)
   Genes: G_MCV6902225__46__1 [MCV6902225.1]

34. 3-oxoacyl-[acyl-carrier-protein] reductase (n-C16:0), EC 2.3.1.86, 2.3.1.-, 2.3.1.85, 1.1.1.100
   H+ + NADPH + 3-Oxohexadecanoyl-[acyl-carrier protein] <=> NADP+ + R-3-hydroxypalmitoyl-[acyl-carrier protein]  (cytoplasm)
   Genes: G_MCV6902223__46__1 [MCV6902223.1]

35. 3-hydroxyacyl-[acyl-carrier-protein] dehydratase (n-C16:0), EC 2.3.1.85, 2.3.1.86, 4.2.1.61, 4.2.1.59, 2.3.1.-
   R-3-hydroxypalmitoyl-[acyl-carrier protein] => Trans-Hexadec-2-enoyl-[acyl-carrier protein] + H2O  (cytoplasm)
   Genes: G_MCV6902767__46__1 [MCV6902767.1] or G_MCV6901774__46__1 [MCV6901774.1]

36. Enoyl-[acyl-carrier-protein] reductase (NADH) (n-C16:0), EC 1.3.1.9
   H+ + Trans-Hexadec-2-enoyl-[acyl-carrier protein] + NADH => NAD+ + Palmitoyl-ACP (n-C16:0ACP)  (cytoplasm)
   Genes: G_MCV6905323__46__1 [MCV6905323.1] or G_MCV6901474__46__1 [MCV6901474.1] or G_MCV6903354__46__1 [MCV6903354.1]

37. Enoyl-[acyl-carrier-protein] reductase (NADPH) (n-C16:0), EC 1.3.1.10
   H+ + Trans-Hexadec-2-enoyl-[acyl-carrier protein] + NADPH => NADP+ + Palmitoyl-ACP (n-C16:0ACP)  (cytoplasm)
   Genes: G_MCV6903354__46__1 [MCV6903354.1]

38. Acyl-[acyl-carrier-protein] synthetase  (n-C14:1), EC 6.2.1.20
   ATP + Tetradecenoate (n-C14:1) + Acyl carrier protein => Cis-tetradec-7-enoyl-[acyl-carrier protein] (n-C14:1) + Diphosphate + AMP  (cytoplasm)
   Genes: G_MCV6902224__46__1 [MCV6902224.1]

39. 3-oxoacyl-[acyl-carrier-protein] synthase (n-C16:1), EC 2.3.1.41
   H+ + Cis-tetradec-7-enoyl-[acyl-carrier protein] (n-C14:1) + Malonyl-[acyl-carrier protein] => 3-oxo-cis-palm-9-eoyl-[acyl-carrier protein] + CO2 + Acyl carrier protein  (cytoplasm)
   Genes: G_MCV6902765__46__1 [MCV6902765.1] or G_MCV6901213__46__1 [MCV6901213.1] or G_MCV6905848__46__1 [MCV6905848.1]

40. 3-oxoacyl-[acyl-carrier-protein] reductase (n-C16:1), EC 1.1.1.100
   H+ + 3-oxo-cis-palm-9-eoyl-[acyl-carrier protein] + NADPH => (R)-3-hydroxy-cis-palm-9-eoyl-[acyl-carrier protein] + NADP+  (cytoplasm)
   Genes: G_MCV6902223__46__1 [MCV6902223.1] or G_MCV6902766__46__1 [MCV6902766.1]

41. 3-hydroxyacyl-[acyl-carrier-protein] dehydratase (n-C16:1), EC 4.2.1.61
   (R)-3-hydroxy-cis-palm-9-eoyl-[acyl-carrier protein] => Trans-3-cis-9-palmitoleoyl-[acyl-carrier protein] + H2O  (cytoplasm)
   Genes: G_MCV6901774__46__1 [MCV6901774.1]

42. Enoyl-[acyl-carrier-protein] reductase (NADH) (n-C16:1), EC 1.3.1.9
   H+ + Trans-3-cis-9-palmitoleoyl-[acyl-carrier protein] + NADH => NAD+ + Cis-hexadec-9-enoyl-[acyl-carrier protein] (n-C16:1)  (cytoplasm)
   Genes: G_MCV6905323__46__1 [MCV6905323.1] or G_MCV6901474__46__1 [MCV6901474.1] or G_MCV6903354__46__1 [MCV6903354.1]

43. 3-oxoacyl-[acyl-carrier-protein] synthase (n-C18:1), EC 2.3.1.179
   H+ + Cis-hexadec-9-enoyl-[acyl-carrier protein] (n-C16:1) + Malonyl-[acyl-carrier protein] => 3-oxo-cis-vacc-11-enoyl-[acyl-carrier protein] + CO2 + Acyl carrier protein  (cytoplasm)
   Genes: G_MCV6902225__46__1 [MCV6902225.1]

44. 3-oxoacyl-[acyl-carrier-protein] reductase (n-C18:1), EC 1.1.1.100
   H+ + 3-oxo-cis-vacc-11-enoyl-[acyl-carrier protein] + NADPH => NADP+ + (R)-3-hydroxy-cis-vacc-11-enoyl-[acyl-carrier protein]  (cytoplasm)
   Genes: G_MCV6902223__46__1 [MCV6902223.1] or G_MCV6902766__46__1 [MCV6902766.1]

45. 3-hydroxyacyl-[acyl-carrier-protein] dehydratase (n-C18:1), EC 4.2.1.61
   (R)-3-hydroxy-cis-vacc-11-enoyl-[acyl-carrier protein] => Trans-3-cis-11-vacceoyl-[acyl-carrier protein] + H2O  (cytoplasm)
   Genes: G_MCV6901774__46__1 [MCV6901774.1]

46. Enoyl-[acyl-carrier-protein] reductase (NADH) (n-C18:1), EC 1.3.1.9
   H+ + Trans-3-cis-11-vacceoyl-[acyl-carrier protein] + NADH => NAD+ + Cis-octadec-11-enoyl-[acyl-carrier protein] (n-C18:1)  (cytoplasm)
   Genes: G_MCV6905323__46__1 [MCV6905323.1] or G_MCV6901474__46__1 [MCV6901474.1] or G_MCV6903354__46__1 [MCV6903354.1]

47. Enoyl-[acyl-carrier-protein] reductase (NADPH) (n-C18:1), EC 1.3.1.10
   H+ + Trans-3-cis-11-vacceoyl-[acyl-carrier protein] + NADPH => NADP+ + Cis-octadec-11-enoyl-[acyl-carrier protein] (n-C18:1)  (cytoplasm)
   Genes: G_MCV6903354__46__1 [MCV6903354.1]

48. Acyl-[acyl-carrier-protein] synthetase  (n-C16:1)
   Hexadecenoate (n-C16:1) + ATP + Acyl carrier protein => Cis-hexadec-9-enoyl-[acyl-carrier protein] (n-C16:1) + Diphosphate + AMP  (cytoplasm)
   Genes: G_MCV6902224__46__1 [MCV6902224.1]

49. Acyl-[acyl-carrier-protein] synthetase  (n-C18:1)
   Octadecenoate (n-C18:1) + ATP + Acyl carrier protein => Diphosphate + Cis-octadec-11-enoyl-[acyl-carrier protein] (n-C18:1) + AMP  (cytoplasm)
   Genes: G_MCV6902224__46__1 [MCV6902224.1]

50. Acyl-[acyl-carrier-protein] synthetase  (n-C8:0), EC 6.2.1.
   Octanoate (n-C8:0) + ATP + Acyl carrier protein => Diphosphate + Octanoyl-ACP (n-C8:0ACP) + AMP  (cytoplasm)
   Genes: G_MCV6902224__46__1 [MCV6902224.1] and G_MCV6906482__46__1 [MCV6906482.1]

51. 3-oxoacyl-[acyl-carrier-protein] synthase (n-C10:0), EC 2.3.1.86
   H+ + Octanoyl-ACP (n-C8:0ACP) + Malonyl-[acyl-carrier protein] => 3-Oxodecanoyl-[acyl-carrier protein] + CO2 + Acyl carrier protein  (cytoplasm)
   Genes: G_MCV6902225__46__1 [MCV6902225.1]

52. 3-oxoacyl-[acyl-carrier-protein] reductase (n-C10:0), EC 2.3.1.86, 2.3.1.-, 2.3.1.85, 1.1.1.100
   H+ + 3-Oxodecanoyl-[acyl-carrier protein] + NADPH <=> NADP+ + (R)-3-Hydroxydecanoyl-[acyl-carrier protein]  (cytoplasm)
   Genes: G_MCV6902223__46__1 [MCV6902223.1] or G_MCV6902766__46__1 [MCV6902766.1]

53. 3-hydroxyacyl-[acyl-carrier-protein] dehydratase (n-C10:0), EC 2.3.1.85, 4.2.1.58, 4.2.1.60, 2.3.1.86, 4.2.1.61, 4.2.1.59, 2.3.1.-
   (R)-3-Hydroxydecanoyl-[acyl-carrier protein] => Trans-Dec-2-enoyl-[acyl-carrier protein] + H2O  (cytoplasm)
   Genes: G_MCV6902767__46__1 [MCV6902767.1] or G_MCV6901774__46__1 [MCV6901774.1]

54. Enoyl-[acyl-carrier-protein] reductase (NADH) (n-C10:0), EC 2.3.1.-
   H+ + Trans-Dec-2-enoyl-[acyl-carrier protein] + NADH => NAD+ + Decanoyl-ACP (n-C10:0ACP)  (cytoplasm)
   Genes: G_MCV6903354__46__1 [MCV6903354.1]

55. 3-oxoacyl-[acyl-carrier-protein] synthase (n-C12:0), EC 2.3.1.86
   H+ + Decanoyl-ACP (n-C10:0ACP) + Malonyl-[acyl-carrier protein] => 3-Oxododecanoyl-[acyl-carrier protein] + CO2 + Acyl carrier protein  (cytoplasm)
   Genes: G_MCV6902225__46__1 [MCV6902225.1]

56. 3-oxoacyl-[acyl-carrier-protein] reductase (n-C12:0), EC 2.3.1.86, 2.3.1.-, 2.3.1.85, 1.1.1.100
   H+ + NADPH + 3-Oxododecanoyl-[acyl-carrier protein] <=> NADP+ + (R)-3-Hydroxydodecanoyl-[acyl-carrier protein]  (cytoplasm)
   Genes: G_MCV6902223__46__1 [MCV6902223.1]

57. 3-hydroxyacyl-[acyl-carrier-protein] dehydratase (n-C12:0), EC 2.3.1.85, 4.2.1.58, 4.2.1.60, 2.3.1.86, 4.2.1.61, 4.2.1.59, 2.3.1.-
   (R)-3-Hydroxydodecanoyl-[acyl-carrier protein] => H2O + Trans-Dodec-2-enoyl-[acyl-carrier protein]  (cytoplasm)
   Genes: G_MCV6901774__46__1 [MCV6901774.1]

58. Enoyl-[acyl-carrier-protein] reductase (NADH) (n-C12:0), EC 2.3.1.-
   H+ + Trans-Dodec-2-enoyl-[acyl-carrier protein] + NADH => NAD+ + Dodecanoyl-ACP (n-C12:0ACP)  (cytoplasm)
   Genes: G_MCV6903354__46__1 [MCV6903354.1]

59. 3-oxoacyl-[acyl-carrier-protein] synthase (n-C14:0), EC 2.3.1.86
   H+ + Dodecanoyl-ACP (n-C12:0ACP) + Malonyl-[acyl-carrier protein] => 3-Oxotetradecanoyl-[acyl-carrier protein] + CO2 + Acyl carrier protein  (cytoplasm)
   Genes: G_MCV6902225__46__1 [MCV6902225.1]

60. 3-oxoacyl-[acyl-carrier-protein] reductase (n-C14:0), EC 2.3.1.86, 2.3.1.-, 2.3.1.85, 1.1.1.100
   H+ + NADPH + 3-Oxotetradecanoyl-[acyl-carrier protein] <=> NADP+ + (R)-3-Hydroxytetradecanoyl-[acyl-carrier protein]  (cytoplasm)
   Genes: G_MCV6902223__46__1 [MCV6902223.1]

61. 3-hydroxyacyl-[acyl-carrier-protein] dehydratase (n-C14:0), EC 2.3.1.85, 2.3.1.86, 4.2.1.61, 4.2.1.59, 2.3.1.-
   (R)-3-Hydroxytetradecanoyl-[acyl-carrier protein] => H2O + Trans-Tetradec-2-enoyl-[acyl-carrier protein]  (cytoplasm)
   Genes: G_MCV6902767__46__1 [MCV6902767.1] or G_MCV6901774__46__1 [MCV6901774.1]

62. Enoyl-[acyl-carrier-protein] reductase (NADPH) (n-C14:0), EC 2.3.1.86
   H+ + Trans-Tetradec-2-enoyl-[acyl-carrier protein] + NADPH => NADP+ + Myristoyl-ACP (n-C14:0ACP)  (cytoplasm)
   Genes: G_MCV6903354__46__1 [MCV6903354.1]

63. Enoyl-[acyl-carrier-protein] reductase (NADH) (n-C14:0), EC 2.3.1.-
   H+ + Trans-Tetradec-2-enoyl-[acyl-carrier protein] + NADH => NAD+ + Myristoyl-ACP (n-C14:0ACP)  (cytoplasm)
   Genes: G_MCV6903354__46__1 [MCV6903354.1]

64. Acyl-[acyl-carrier-protein] synthetase  (n-C18:0), EC 6.2.1.20
   Octadecanoate (n-C18:0) + ATP + Acyl carrier protein => Diphosphate + Octadecanoyl-ACP (n-C18:0ACP) + AMP  (cytoplasm)
   Genes: G_MCV6902224__46__1 [MCV6902224.1]

65. Acyl-[acyl-carrier-protein] synthetase  (n-C12:0), EC 6.2.1.
   ATP + Dodecanoate (n-C12:0) + Acyl carrier protein => Diphosphate + Dodecanoyl-ACP (n-C12:0ACP) + AMP  (cytoplasm)
   Genes: G_MCV6902224__46__1 [MCV6902224.1]

66. Acyl-[acyl-carrier-protein] synthetase  (n-C10:0), EC 6.2.1.20
   Decanoate (n-C10:0) + ATP + Acyl carrier protein => Diphosphate + Decanoyl-ACP (n-C10:0ACP) + AMP  (cytoplasm)
   Genes: G_MCV6904734__46__1 [MCV6904734.1]

67. Enoyl-[acyl-carrier-protein] reductase (NADPH) (n-C12:0), EC 2.3.1.86
   H+ + Trans-Dodec-2-enoyl-[acyl-carrier protein] + NADPH => NADP+ + Dodecanoyl-ACP (n-C12:0ACP)  (cytoplasm)
   Genes: G_MCV6903354__46__1 [MCV6903354.1]

68. Enoyl-[acyl-carrier-protein] reductase (NADPH) (n-C10:0), EC 2.3.1.86
   H+ + Trans-Dec-2-enoyl-[acyl-carrier protein] + NADPH => NADP+ + Decanoyl-ACP (n-C10:0ACP)  (cytoplasm)
   Genes: G_MCV6903354__46__1 [MCV6903354.1]

69. Enoyl-[acyl-carrier-protein] reductase (NADPH) (n-C16:1), EC 1.3.1.10
   H+ + Trans-3-cis-9-palmitoleoyl-[acyl-carrier protein] + NADPH => Cis-hexadec-9-enoyl-[acyl-carrier protein] (n-C16:1) + NADP+  (cytoplasm)
   Genes: G_MCV6903354__46__1 [MCV6903354.1]

70. Fatty-acid-CoA ligase (octadecanoate transport via vectoral Co-A coupling)
   H+ [periplasm] + ATP [cytoplasm] + Octadecanoate (n-C18:0) [periplasm] + CoA [cytoplasm] => H+ [cytoplasm] + Diphosphate [cytoplasm] + Stearoyl-CoA (n-C18:0CoA) [cytoplasm] + AMP [cytoplasm]
   Genes: G_MCV6901579__46__1 [MCV6901579.1] or G_MCV6904962__46__1 [MCV6904962.1] or G_MCV6904337__46__1 [MCV6904337.1] or G_MCV6905966__46__1 [MCV6905966.1] or G_MCV6905980__46__1 [MCV6905980.1] or G_MCV6905347__46__1 [MCV6905347.1] or G_MCV6901462__46__1 [MCV6901462.1] or G_MCV6901690__46__1 [MCV6901690.1] or G_MCV6904138__46__1 [MCV6904138.1] or G_MCV6904908__46__1 [MCV6904908.1] or G_MCV6905879__46__1 [MCV6905879.1] or G_MCV6905879__46__1 [MCV6905879.1] or G_MCV6902238__46__1 [MCV6902238.1] or G_MCV6906165__46__1 [MCV6906165.1] or G_MCV6902039__46__1 [MCV6902039.1]

71. Fatty-acid-CoA thioesterase (octadecanoate), EC 3.1.2.2
   H2O + Stearoyl-CoA (n-C18:0CoA) => H+ + Octadecanoate (n-C18:0) + CoA  (cytoplasm)
   Genes: G_MCV6901114__46__1 [MCV6901114.1]

72. Undecaprenyl-diphosphatase
   Undecaprenyl diphosphate + H2O => H+ + Phosphate + Undecaprenyl phosphate  (cytoplasm)
   Genes: G_MCV6901190__46__1 [MCV6901190.1] or G_MCV6901183__46__1 [MCV6901183.1]

73. Undecaprenyl-diphosphatase (periplasm)
   Undecaprenyl diphosphate + H2O => H+ + Undecaprenyl phosphate + Phosphate  (periplasm)
   Genes: G_MCV6901190__46__1 [MCV6901190.1] or G_MCV6901183__46__1 [MCV6901183.1]

74. 3-oxoacyl-[acyl-carrier-protein] synthase (n-C12:1), EC 2.3.1.41
   H+ + Malonyl-[acyl-carrier protein] + Cis-dec-3-enoyl-[acyl-carrier protein] (n-C10:1) => 3-oxo-cis-dodec-5-enoyl-[acyl-carrier protein] + CO2 + Acyl carrier protein  (cytoplasm)
   Genes: G_MCV6902765__46__1 [MCV6902765.1] or G_MCV6901213__46__1 [MCV6901213.1] or G_MCV6905848__46__1 [MCV6905848.1]

75. 3-oxoacyl-[acyl-carrier-protein] reductase (n-C12:1), EC 1.1.1.100
   3-oxo-cis-dodec-5-enoyl-[acyl-carrier protein] + H+ + NADPH => NADP+ + (R)-3-hydroxy-cis-dodec-5-enoyl-[acyl-carrier protein]  (cytoplasm)
   Genes: G_MCV6902223__46__1 [MCV6902223.1] or G_MCV6902766__46__1 [MCV6902766.1]

76. 3-hydroxyacyl-[acyl-carrier-protein] dehydratase (n-C12:1), EC 4.2.1.61
   (R)-3-hydroxy-cis-dodec-5-enoyl-[acyl-carrier protein] => Trans-3-cis-5-dodecenoyl-[acyl-carrier protein] + H2O  (cytoplasm)
   Genes: G_MCV6901774__46__1 [MCV6901774.1]

77. Enoyl-[acyl-carrier-protein] reductase (NADH) (n-C12:1), EC 1.3.1.9
   H+ + Trans-3-cis-5-dodecenoyl-[acyl-carrier protein] + NADH => NAD+ + Cis-dodec-5-enoyl-[acyl-carrier protein] (n-C12:1)  (cytoplasm)
   Genes: G_MCV6905323__46__1 [MCV6905323.1] or G_MCV6901474__46__1 [MCV6901474.1] or G_MCV6903354__46__1 [MCV6903354.1]

78. 3-oxoacyl-[acyl-carrier-protein] synthase (n-C14:1), EC 2.3.1.41
   H+ + Cis-dodec-5-enoyl-[acyl-carrier protein] (n-C12:1) + Malonyl-[acyl-carrier protein] => CO2 + 3-oxo-cis-myristol-7-eoyl-[acyl-carrier protein] + Acyl carrier protein  (cytoplasm)
   Genes: G_MCV6902765__46__1 [MCV6902765.1] or G_MCV6901213__46__1 [MCV6901213.1] or G_MCV6905848__46__1 [MCV6905848.1]

79. 3-oxoacyl-[acyl-carrier-protein] reductase (n-C14:1), EC 1.1.1.100
   H+ + NADPH + 3-oxo-cis-myristol-7-eoyl-[acyl-carrier protein] => NADP+ + (R)-3-hydroxy-cis-myristol-7-eoyl-[acyl-carrier protein]  (cytoplasm)
   Genes: G_MCV6902223__46__1 [MCV6902223.1] or G_MCV6902766__46__1 [MCV6902766.1]

80. 3-hydroxyacyl-[acyl-carrier-protein] dehydratase (n-C14:1), EC 4.2.1.61
   (R)-3-hydroxy-cis-myristol-7-eoyl-[acyl-carrier protein] => Trans-3-cis-7-myristoleoyl-[acyl-carrier protein] + H2O  (cytoplasm)
   Genes: G_MCV6901774__46__1 [MCV6901774.1]

81. Enoyl-[acyl-carrier-protein] reductase (NADH) (n-C14:1), EC 1.3.1.9
   H+ + Trans-3-cis-7-myristoleoyl-[acyl-carrier protein] + NADH => NAD+ + Cis-tetradec-7-enoyl-[acyl-carrier protein] (n-C14:1)  (cytoplasm)
   Genes: G_MCV6905323__46__1 [MCV6905323.1] or G_MCV6901474__46__1 [MCV6901474.1] or G_MCV6903354__46__1 [MCV6903354.1]

82. Enoyl-[acyl-carrier-protein] reductase (NADPH) (n-C14:1), EC 1.3.1.10
   H+ + Trans-3-cis-7-myristoleoyl-[acyl-carrier protein] + NADPH => Cis-tetradec-7-enoyl-[acyl-carrier protein] (n-C14:1) + NADP+  (cytoplasm)
   Genes: G_MCV6903354__46__1 [MCV6903354.1]

83. Enoyl-[acyl-carrier-protein] reductase (NADPH) (n-C12:1), EC 1.3.1.10
   H+ + Trans-3-cis-5-dodecenoyl-[acyl-carrier protein] + NADPH => NADP+ + Cis-dodec-5-enoyl-[acyl-carrier protein] (n-C12:1)  (cytoplasm)
   Genes: G_MCV6903354__46__1 [MCV6903354.1]

84. 3-oxoacyl-[acyl-carrier-protein] reductase (n-C4:0), EC 1.1.1.100
   H+ + Acetoacetyl-ACP + NADPH <=> NADP+ + (3R)-3-Hydroxyacyl-[acyl-carrier protein]  (cytoplasm)
   Genes: G_MCV6902223__46__1 [MCV6902223.1] or G_MCV6902766__46__1 [MCV6902766.1]

85. 3-hydroxyacyl-[acyl-carrier-protein] dehydratase (n-C4:0), EC 4.2.1.58
   (3R)-3-Hydroxyacyl-[acyl-carrier protein] => H2O + But-2-enoyl-[acyl-carrier protein]  (cytoplasm)
   Genes: G_MCV6901774__46__1 [MCV6901774.1]

86. Enoyl-[acyl-carrier-protein] reductase (NADH) (n-C4:0), EC 2.3.1.-
   H+ + But-2-enoyl-[acyl-carrier protein] + NADH => NAD+ + Butyryl-ACP (n-C4:0ACP)  (cytoplasm)
   Genes: G_MCV6903354__46__1 [MCV6903354.1]

87. 3-oxoacyl-[acyl-carrier-protein] synthase (n-C6:0), EC 2.3.1.86
   H+ + Butyryl-ACP (n-C4:0ACP) + Malonyl-[acyl-carrier protein] => 3-Oxohexanoyl-[acyl-carrier protein] + CO2 + Acyl carrier protein  (cytoplasm)
   Genes: G_MCV6902225__46__1 [MCV6902225.1]

88. 3-oxoacyl-[acyl-carrier-protein] reductase (n-C6:0), EC 2.3.1.86, 2.3.1.-, 2.3.1.85, 1.1.1.100
   3-Oxohexanoyl-[acyl-carrier protein] + H+ + NADPH <=> NADP+ + (R)-3-Hydroxyhexanoyl-[acyl-carrier protein]  (cytoplasm)
   Genes: G_MCV6902223__46__1 [MCV6902223.1] or G_MCV6902766__46__1 [MCV6902766.1]

89. 3-hydroxyacyl-[acyl-carrier-protein] dehydratase (n-C6:0), EC 2.3.1.85, 4.2.1.58, 2.3.1.86, 4.2.1.59, 2.3.1.-
   (R)-3-Hydroxyhexanoyl-[acyl-carrier protein] => Trans-Hex-2-enoyl-[acyl-carrier protein] + H2O  (cytoplasm)
   Genes: G_MCV6902767__46__1 [MCV6902767.1] or G_MCV6901774__46__1 [MCV6901774.1]

90. Enoyl-[acyl-carrier-protein] reductase (NADH) (n-C6:0), EC 2.3.1.-
   H+ + Trans-Hex-2-enoyl-[acyl-carrier protein] + NADH => Hexanoyl-ACP (n-C6:0ACP) + NAD+  (cytoplasm)
   Genes: G_MCV6903354__46__1 [MCV6903354.1]

91. 3-oxoacyl-[acyl-carrier-protein] synthase (n-C8:0), EC 2.3.1.86
   H+ + Hexanoyl-ACP (n-C6:0ACP) + Malonyl-[acyl-carrier protein] => CO2 + 3-Oxooctanoyl-[acyl-carrier protein] + Acyl carrier protein  (cytoplasm)
   Genes: G_MCV6902225__46__1 [MCV6902225.1]

92. 3-oxoacyl-[acyl-carrier-protein] reductase (n-C8:0), EC 2.3.1.86, 2.3.1.-, 2.3.1.85, 1.1.1.100
   H+ + NADPH + 3-Oxooctanoyl-[acyl-carrier protein] <=> (R)-3-Hydroxyoctanoyl-[acyl-carrier protein] + NADP+  (cytoplasm)
   Genes: G_MCV6902223__46__1 [MCV6902223.1] or G_MCV6902766__46__1 [MCV6902766.1]

93. 3-hydroxyacyl-[acyl-carrier-protein] dehydratase (n-C8:0), EC 2.3.1.85, 4.2.1.58, 2.3.1.86, 4.2.1.61, 4.2.1.59, 2.3.1.-
   (R)-3-Hydroxyoctanoyl-[acyl-carrier protein] => Trans-Oct-2-enoyl-[acyl-carrier protein] + H2O  (cytoplasm)
   Genes: G_MCV6901774__46__1 [MCV6901774.1]

94. Enoyl-[acyl-carrier-protein] reductase (NADH) (n-C8:0), EC 2.3.1.-
   H+ + Trans-Oct-2-enoyl-[acyl-carrier protein] + NADH => NAD+ + Octanoyl-ACP (n-C8:0ACP)  (cytoplasm)
   Genes: G_MCV6903354__46__1 [MCV6903354.1]

95. Enoyl-[acyl-carrier-protein] reductase (NADPH) (n-C8:0), EC 2.3.1.86
   H+ + Trans-Oct-2-enoyl-[acyl-carrier protein] + NADPH => NADP+ + Octanoyl-ACP (n-C8:0ACP)  (cytoplasm)
   Genes: G_MCV6903354__46__1 [MCV6903354.1]

96. Enoyl-[acyl-carrier-protein] reductase (NADPH) (n-C6:0), EC 2.3.1.86
   H+ + Trans-Hex-2-enoyl-[acyl-carrier protein] + NADPH => Hexanoyl-ACP (n-C6:0ACP) + NADP+  (cytoplasm)
   Genes: G_MCV6903354__46__1 [MCV6903354.1]

97. Enoyl-[acyl-carrier-protein] reductase (NADPH) (n-C4:0), EC 2.3.1.86
   H+ + NADPH + But-2-enoyl-[acyl-carrier protein] => Butyryl-ACP (n-C4:0ACP) + NADP+  (cytoplasm)
   Genes: G_MCV6903354__46__1 [MCV6903354.1]

98. Fatty-acid-CoA ligase (octanoate transport via vectoral Co-A coupling)
   H+ [periplasm] + ATP [cytoplasm] + Octanoate (n-C8:0) [periplasm] + CoA [cytoplasm] => H+ [cytoplasm] + Octanoyl-CoA (n-C8:0CoA) [cytoplasm] + Diphosphate [cytoplasm] + AMP [cytoplasm]
   Genes: G_MCV6902238__46__1 [MCV6902238.1] or G_MCV6904908__46__1 [MCV6904908.1]

99. Fatty-acid-CoA ligase (hexanoate transport via vectoral Co-A coupling)
   H+ [periplasm] + ATP [cytoplasm] + Hexanoate (n-C6:0) [periplasm] + CoA [cytoplasm] => H+ [cytoplasm] + Diphosphate [cytoplasm] + Hexanoyl-CoA (n-C6:0CoA) [cytoplasm] + AMP [cytoplasm]
   Genes: G_MCV6902238__46__1 [MCV6902238.1] or G_MCV6904908__46__1 [MCV6904908.1]

100. Fatty-acid-CoA ligase (decanoate transport via vectoral Co-A coupling)
   H+ [periplasm] + ATP [cytoplasm] + CoA [cytoplasm] + Decanoate (n-C10:0) [periplasm] => H+ [cytoplasm] + Diphosphate [cytoplasm] + Decanoyl-CoA (n-C10:0CoA) [cytoplasm] + AMP [cytoplasm]
   Genes: G_MCV6902238__46__1 [MCV6902238.1] or G_MCV6904908__46__1 [MCV6904908.1]

101. Fatty-acid-CoA thioesterase (decanoate), EC 3.1.2.2
   H2O + Decanoyl-CoA (n-C10:0CoA) => Decanoate (n-C10:0) + H+ + CoA  (cytoplasm)
   Genes: G_MCV6902945__46__1 [MCV6902945.1]

102. Fatty-acid-CoA ligase (dodecanoate transport via vectoral Co-A coupling)
   H+ [periplasm] + ATP [cytoplasm] + Dodecanoate (n-C12:0) [periplasm] + CoA [cytoplasm] => H+ [cytoplasm] + Dodecanoyl-CoA (n-C12:0CoA) [cytoplasm] + Diphosphate [cytoplasm] + AMP [cytoplasm]
   Genes: G_MCV6902238__46__1 [MCV6902238.1] or G_MCV6904908__46__1 [MCV6904908.1]

103. Fatty-acid-CoA thioesterase (dodecanoate), EC 3.1.2.2
   Dodecanoyl-CoA (n-C12:0CoA) + H2O => H+ + Dodecanoate (n-C12:0) + CoA  (cytoplasm)

104. Fatty-acid-CoA ligase (octadecenoate transport via vectoral Co-A coupling)
   Octadecenoate (n-C18:1) [periplasm] + H+ [periplasm] + ATP [cytoplasm] + CoA [cytoplasm] => H+ [cytoplasm] + Octadecenoyl-CoA (n-C18:1CoA) [cytoplasm] + Diphosphate [cytoplasm] + AMP [cytoplasm]
   Genes: G_MCV6902238__46__1 [MCV6902238.1] or G_MCV6904908__46__1 [MCV6904908.1]

105. Fatty-acid-CoA ligase (tetradecenoate transport via vectoral Co-A coupling)
   H+ [periplasm] + ATP [cytoplasm] + Tetradecenoate (n-C14:1) [periplasm] + CoA [cytoplasm] => H+ [cytoplasm] + Tetradecenoyl-CoA (n-C14:1CoA) [cytoplasm] + Diphosphate [cytoplasm] + AMP [cytoplasm]
   Genes: G_MCV6902238__46__1 [MCV6902238.1] or G_MCV6904908__46__1 [MCV6904908.1]

106. Fatty-acid-CoA ligase (hexadecenoate transport via vectoral Co-A coupling)
   H+ [periplasm] + ATP [cytoplasm] + CoA [cytoplasm] + Hexadecenoate (n-C16:1) [periplasm] => H+ [cytoplasm] + Hexadecenoyl-CoA (n-C16:1CoA) [cytoplasm] + Diphosphate [cytoplasm] + AMP [cytoplasm]
   Genes: G_MCV6902238__46__1 [MCV6902238.1] or G_MCV6904908__46__1 [MCV6904908.1]

107. Fatty-acid-CoA thioesterase (hexadecenoate)
   Hexadecenoyl-CoA (n-C16:1CoA) + H2O => H+ + Hexadecenoate (n-C16:1) + CoA  (cytoplasm)
   Genes: G_MCV6904512__46__1 [MCV6904512.1]

108. Glutamate racemase, EC 5.1.1.3
   D-Glutamate <=> L-Glutamate  (cytoplasm)
   Genes: G_MCV6905459__46__1 [MCV6905459.1]

109. D-alanine-D-alanine ligase (reversible), EC 6.3.2.4
   ATP + 2 D-Alanine <=> H+ + ADP + Phosphate + D-Alanyl-D-alanine  (cytoplasm)
   Genes: G_MCV6903250__46__1 [MCV6903250.1]

110. Glucose-1-phosphate thymidylyltransferase, EC 2.7.7.24
   H+ + DTTP + D-Glucose 1-phosphate => Diphosphate + DTDPglucose  (cytoplasm)
   Genes: G_MCV6902690__46__1 [MCV6902690.1]

111. ?-D-xyloside xylohydrolase
   Isoprimeverose + H2O => D-Glucose + D-Xylose  (cytoplasm)
   Genes: G_MCV6904533__46__1 [MCV6904533.1]

112. Glutamine-fructose-6-phosphate transaminase, EC 2.6.1.16
   L-Glutamine + D-Fructose 6-phosphate => L-Glutamate + D-Glucosamine 6-phosphate  (cytoplasm)
   Genes: G_MCV6901942__46__1 [MCV6901942.1]